Phosphotransferase system (PTS) - Escherichia coli K-12 BW2952
KEGG pathway ebw02060
Organism: Escherichia coli K-12 BW2952 (Prokaryotes > Bacteria > Enterobacteria > Escherichia)
Genes are placed on KEGG's reference pathway by orthology. The organism may not use every step.
Class: Environmental Information Processing > Membrane transport

The phosphoenolpyruvate (PEP)-dependent phosphotransferase system (PTS) is a major mechanism used by bacteria for uptake of carbohydrates, particularly hexoses, hexitols, and disaccharides, where the source of energy is from PEP. The PTS consists of two general components, enzyme I (EI) and histidine phosphocarrier protein (HPr), and of membrane-bound sugar specific permeases (enzymes II). Each enzyme II (EII) complex consists of one or two hydrophobic integral membrane domains (domains C and D) and two hydrophilic domains (domains A and B). EII complexes may exist as distinct proteins or as a single multidomain protein. The PTS catalyzes the uptake of carbohydrates and their conversion into their respective phosphoesters during transport. There are four successive phosphoryl transfers in the PTS. Initial autophosphorylation of EI, using PEP as a substrate, is followed by transfer of the phosphoryl group from EI to HPr. EIIA catalyzes the self-phosphoryl transfer from HPr after which the phosphoryl group is transferred to histidine or cysteine residues of EIIB. The sugar is transported through the membrane-bound EIIC and is phosphorylated by the appropriate sugar-specific EIIB.

Interactions and regulation (reference wiring, genes placed by orthology)
- Key: -> activation, -| inhibition, => induced expression, =| repressed expression, --- binding, -+- dissociation, ..> indirect effect, -/- lost interaction, ... state change.
- ptsI -> ptsH (phosphorylation)
- ptsH -> the complex of crr + ptsG; nagE; the complex of malX + crr; bglF; the complex of ascF + crr; the complex of treB + crr; the complex of murP + crr; the complex of chbC + chbB + chbA; cmtB/cmtA/mtlA; mngA; the complex of manZ + manY + manX; agaV; the complex of agaB + agaD + agaC; the complex of srlE + srlB + srlA; the complex of gatB/sgcB + gatC/sgcC + gatA/sgcA; the complex of ulaA + ulaC + ulaB (phosphorylation)
- The complex of crr + ptsG is linked to D-Glucose 6-phosphate (relation type not given)
- The complex of manZ + manY + manX is linked to D-Mannose 6-phosphate (relation type not given)
- nagE is linked to N-Acetyl-D-glucosamine 6-phosphate (relation type not given)
- The complex of malX + crr is linked to Maltose 6'-phosphate/D-Glucose 6-phosphate (relation type not given)
- bglF is linked to Arbutin 6-phosphate/Salicin 6-phosphate (relation type not given)
- The complex of ascF + crr is linked to Arbutin 6-phosphate/Salicin 6-phosphate/6-Phospho-beta-D-glucosyl-(1,4)-D-glucose (relation type not given)
- The complex of agaB + agaD + agaC is linked to D-Galactosamine 6-phosphate (relation type not given)
- agaV is linked to N-Acetyl-D-galactosamine 6-phosphate (relation type not given)
- The complex of murP + crr is linked to N-Acetylmuramic acid 6-phosphate (relation type not given)
- The complex of treB + crr is linked to alpha,alpha'-Trehalose 6-phosphate (relation type not given)
- The complex of gatB/sgcB + gatC/sgcC + gatA/sgcA is linked to Galactitol 1-phosphate (relation type not given)
- The complex of srlE + srlB + srlA is linked to Sorbitol 6-phosphate (relation type not given)
- mngA is linked to 2-O-(6-Phospho-alpha-mannosyl)-D-glycerate (relation type not given)
- cmtB/cmtA/mtlA is linked to D-Mannitol 1-phosphate (relation type not given)
- The complex of ulaA + ulaC + ulaB is linked to L-Ascorbate 6-phosphate (relation type not given)
- The complex of chbC + chbB + chbA is linked to N,N'-Diacetylchitobiose 6'-phosphate/6-Phospho-beta-D-glucosyl-(1,4)-D-glucose (relation type not given)
- ptsH -> fruA (phosphorylation)
- D-Glucose is linked to the complex of crr + ptsG (relation type not given)
- D-Mannose is linked to the complex of manZ + manY + manX (relation type not given)
- N-Acetyl-D-glucosamine is linked to nagE (relation type not given)
- Maltose/D-Glucose is linked to the complex of malX + crr (relation type not given)
- ptsP -> npr (phosphorylation)
- npr -> ptsN (phosphorylation)
- Arbutin/Salicin is linked to bglF (relation type not given)
- Arbutin/Salicin/Cellobiose is linked to the complex of ascF + crr (relation type not given)
- N-Acetyl-D-galactosamine is linked to agaV (relation type not given)
- D-Galactosamine is linked to the complex of agaB + agaD + agaC (relation type not given)
- Nitrogen is linked to ptsN (relation type not given)
- alpha,alpha-Trehalose is linked to the complex of treB + crr (relation type not given)
- N-Acetylmuramate is linked to the complex of murP + crr (relation type not given)
- D-Sorbitol is linked to the complex of srlE + srlB + srlA (relation type not given)
- Galactitol is linked to the complex of gatB/sgcB + gatC/sgcC + gatA/sgcA (relation type not given)
- Mannitol is linked to cmtB/cmtA/mtlA (relation type not given)
- 2-O-(alpha-D-Mannosyl)-D-glycerate is linked to mngA (relation type not given)
- Ascorbate is linked to the complex of ulaA + ulaC + ulaB (relation type not given)
- Cellobiose/Chitobiose is linked to the complex of chbC + chbB + chbA (relation type not given)

Genes
- ptsI (BWG_2178): PEP-protein phosphotransferase of PTS system (enzyme I) [K08483; EC 2.7.3.9]
- ptsH (BWG_2177): phosphohistidinoprotein-hexose phosphotransferase component of PTS system (Hpr) [K02784]
- crr (BWG_2179): glucose-specific enzyme IIA component of PTS [K02777; EC 2.7.1.-]
- ptsG (BWG_0949): fused glucose-specific PTS enzymes: IIB component/IIC component [K02779; EC 2.7.1.199]
- nagE (BWG_0539): fused N-acetyl glucosamine specific PTS enzyme: IIC, IIB, and IIA components [K02804; EC 2.7.1.193]
- malX (BWG_1435): fused maltose and glucose-specific PTS enzymes: IIB component [K02791; EC 2.7.1.199, 2.7.1.208]
- bglF (BWG_3413): fused beta-glucoside-specific PTS enzymes: IIA component/IIB component/IIC component [K02757; EC 2.7.1.-]
- ascF (BWG_2451): fused cellobiose/arbutin/salicin-specific PTS enzymes: IIB component/IC component [K02753; EC 2.7.1.-]
- treB (BWG_3948): fused trehalose(maltose)-specific PTS enzyme: IIB component/IIC component [K02819; EC 2.7.1.201]
- murP (BWG_2191): fused predicted PTS enzymes: IIB component/IIC component [K11192; EC 2.7.1.192]
- cmtB (BWG_2656): predicted mannitol-specific enzyme IIA component of PTS [K02798; EC 2.7.1.197]
- cmtA (BWG_2655): predicted fused mannitol-specific PTS enzymes: IIB component/IIC component [K02800; EC 2.7.1.197]
- mtlA (BWG_3289): fused mannitol-specific PTS enzymes: IIA components/IIB components/IIC components [K02800; EC 2.7.1.197]
- mngA (BWG_0589): fused 2-O-a-mannosyl-D-glycerate specific PTS enzymes: IIA component/IIB component/IIC component [K11200; EC 2.7.1.195]
- chbA (BWG_1549): N,N'-diacetylchitobiose-specific enzyme IIA component of PTS [K02759; EC 2.7.1.196, 2.7.1.205]
- chbB (BWG_1551): N,N'-diacetylchitobiose-specific enzyme IIB component of PTS [K02760; EC 2.7.1.196, 2.7.1.205]
- chbC (BWG_1550): N,N'-diacetylchitobiose-specific enzyme IIC component of PTS [K02761]
- manX (BWG_1630): fused mannose-specific PTS enzymes: IIA component/IIB component [K02794; EC 2.7.1.191]
- manY (BWG_1631): mannose-specific enzyme IIC component of PTS [K02795]
- manZ (BWG_1632): mannose-specific enzyme IID component of PTS [K02796]
- agaV (BWG_2839): N-acetylgalactosamine-specific enzyme IIB component of PTS [K02745; EC 2.7.1.-]
- agaB (BWG_2842): N-acetylgalactosamine-specific enzyme IIB component of PTS [K10984; EC 2.7.1.-]
- agaC (BWG_2843): N-acetylgalactosamine-specific enzyme IIC component of PTS [K10985]
- agaD (BWG_2844): N-acetylgalactosamine-specific enzyme IID component of PTS [K10986]
- srlB (BWG_2440): glucitol/sorbitol-specific enzyme IIA component of PTS [K02781; EC 2.7.1.198]
- srlE (BWG_2439): glucitol/sorbitol-specific enzyme IIB component of PTS [K02782; EC 2.7.1.198]
- srlA (BWG_2438): glucitol/sorbitol-specific enzyme IIC component of PTS [K02783]
- gatA (BWG_1880): galactitol-specific enzyme IIA component of PTS [K02773; EC 2.7.1.200]
- sgcA (BWG_3999): KpLE2 phage-like element; predicted phosphotransferase enzyme IIA component [K02773; EC 2.7.1.200]
- gatB (BWG_1879): galactitol-specific enzyme IIB component of PTS [K02774; EC 2.7.1.200]
- sgcB (BWG_4002): predicted enzyme IIB component of PTS [K02774; EC 2.7.1.200]
- gatC (BWG_1878): galactitol-specific enzyme IIC component of PTS [K02775]
- sgcC (BWG_4001): KpLE2 phage-like element; predicted phosphotransferase enzyme IIC component [K02775]
- ulaC (BWG_3907): L-ascorbate-specific enzyme IIA component of PTS [K02821; EC 2.7.1.194]
- ulaB (BWG_3906): L-ascorbate-specific enzyme IIB component of PTS [K02822; EC 2.7.1.194]
- ulaA (BWG_3905): L-ascorbate-specific enzyme IIC component of PTS [K03475]
- fruA (BWG_1949): fused fructose-specific PTS enzymes: IIBcomponent/IIC components [K02770; EC 2.7.1.202]
- ptsP (BWG_2564): fused PTS enzyme: PEP-protein phosphotransferase (enzyme I)/GAF domain containing protein [K08484; EC 2.7.3.9]
- npr (BWG_2908): phosphohistidinoprotein-hexose phosphotransferase component of N-regulated PTS system (Npr) [K08485]
- ptsN (BWG_2906): sugar-specific enzyme IIA component of PTS [K02806; EC 2.7.1.-]
